Valine, leucine, and isoleucine metabolism in Streptococcus mutans 2ST1
Subsystem of AGORA2 Streptococcus mutans 2ST1, a genome-scale metabolic model of Streptococcus mutans 2ST1, version 2.01. It holds 27 reactions and 21 genes.

- 2 isobutyryl-CoA(4-) + O2 → 2 2-Methylprop-2-enoyl-CoA + 2 Water in the cytosol. acyl-CoA dehydrogenase (Isobutiryl-CoA) (EC 1.3.8.1), encoded by SMU29_RS04450. MetaNetX MNXR428.
- (R)-2,3-Dihydroxy-3-methylbutanoate → 3-methyl-2-oxobutanoate + Water in the cytosol. dihydroxy-acid dehydratase (2,3-dihydroxy-3-methylbutanoate) (EC 4.2.1.9), encoded by 857148.3.388.peg. MetaNetX MNXR68691.
- 3-Carboxy-3-hydroxy-4-methylpentanoate + Coenzyme A + proton ⇌ 3-methyl-2-oxobutanoate + Acetyl-CoA + Water in the cytosol. 3-methyl-2-oxobutanoate synthase (EC 2.3.3.13, 4.1.3.12), encoded by 857148.3.1656.peg. MetaNetX MNXR3135.
- 2-Oxoglutarate + L-valine ⇌ 3-methyl-2-oxobutanoate + L-glutamate in the cytosol. Valine Transaminase (EC 2.6.1.42, 2.6.1.6), encoded by 857148.3.1871_18.peg. KEGG R01214; MetaNetX MNXR96230.
- 2-Oxoglutarate + L-isoleucine ⇌ 3-methyl-2-oxopentanoate + L-glutamate in the cytosol. Isoleucine Transaminase (EC 2.6.1.42), encoded by 857148.3.1871_18.peg. Rhea 24804; KEGG R02199; MetaNetX MNXR96228.
- 3-methyl-2-oxopentanoate + Coenzyme A + Nicotinamide adenine dinucleotide → 2-methylbutanoyl-CoA(4-) + Carbon dioxide + Nicotinamide adenine dinucleotide - reduced in the cytosol. 2-oxoisovalerate dehydrogenase (acylating; 3-methyl-2-oxopentanoate) (EC 1.2.1.25), no gene assigned. MetaNetX MNXR79602.
- 2 2-methylbutanoyl-CoA(4-) + O2 → 2 2-methylcrotonoyl-CoA(4-) + 2 Water in the cytosol. (S)-2-methylbutanoyl-CoA:oxygen 2,3-oxidoreductase (EC 1.3.8.1), encoded by SMU29_RS04450. MetaNetX MNXR79601.
- 2-Oxoglutarate + L-leucine ⇌ 4-methyl-2-oxopentanoate + L-glutamate in the cytosol. Leucine Transaminase (EC 2.6.1.42, 2.6.1.6, 2.6.1.67), encoded by 857148.3.1871_18.peg. Rhea 18324; KEGG R01090; MetaNetX MNXR96229.
- 4-methyl-2-oxopentanoate + Coenzyme A + Nicotinamide adenine dinucleotide ⇌ Carbon dioxide + Isovaleryl-CoA + Nicotinamide adenine dinucleotide - reduced in the cytosol. 2-oxoisovalerate dehydrogenase (acylating; 4-methyl-2-oxopentaoate) (EC 1.2.1.25), no gene assigned. MetaNetX MNXR3955.
- D-erythro-3-Methylmalate + Nicotinamide adenine dinucleotide → 2-Oxobutanoate + Carbon dioxide + Nicotinamide adenine dinucleotide - reduced in the cytosol. (2R,3S)-3-methylmalate:NAD+ oxidoreductase, encoded by 857148.3.1655.peg.
- 2-Oxobutanoate + Hydroxy ethyl Thiamin diphosphate ⇌ (S)-2-Aceto-2-hydroxybutanoate + Thiamine diphosphate in the cytosol. (S)-2-Aceto-2-hydroxybutanoate pyruvate-lyase (carboxylating) (EC 2.2.1.6), encoded by 857148.3.129_7.peg or 857148.3.130_6.peg. MetaNetX MNXR79679.
- (S)-2-Aceto-2-hydroxybutanoate ⇌ (R)-3-Hydroxy-3-methyl-2-oxopentanoate in the cytosol. (S)-2-Aceto-2-hydroxybutanoate isomerase (EC 1.1.1.86, 5.4.99.3), encoded by (ilvC or SMU29_RS08845) or (SMU29_RS08845 or ilvC). MetaNetX MNXR76597.
- (R)-2,3-Dihydroxy-3-methylpentanoate + Nicotinamide adenine dinucleotide phosphate ⇌ (R)-3-Hydroxy-3-methyl-2-oxopentanoate + proton + Nicotinamide adenine dinucleotide phosphate - reduced in the cytosol. (R)-2,3-Dihydroxy-3-methylpentanoate:NADP+ oxidoreductase (EC 1.1.1.86), encoded by (ilvC or SMU29_RS08845) or (ilvC or SMU29_RS08845). MetaNetX MNXR83171.
- (S)-2-Aceto-2-hydroxybutanoate + proton + Nicotinamide adenine dinucleotide phosphate - reduced ⇌ (R)-2,3-Dihydroxy-3-methylpentanoate + Nicotinamide adenine dinucleotide phosphate in the cytosol. ketol-acid reductoisomerase (2-Acetolactate) (EC 1.1.1.86), encoded by 857148.3.128.peg.
- (R)-2,3-Dihydroxy-3-methylpentanoate → 3-methyl-2-oxopentanoate + Water in the cytosol. Dihydroxy-acid dehydratase (2,3-dihydroxy-3-methylpentanoate) (EC 4.2.1.9), encoded by 857148.3.388.peg. MetaNetX MNXR79704.
- proton + Pyruvate + Thiamine diphosphate → Carbon dioxide + Hydroxy ethyl Thiamin diphosphate in the cytosol. pyruvatethiamin diphosphate acetaldehydetransferase (EC 2.2.1.6), encoded by (SMU29_RS08835 and (ilvN or SMU29_RS08840)) or SMU29_RS04890 or (SMU29_RS05015 and SMU29_RS05010) or (I6L88_RS07820 or WP_002273829.1). MetaNetX MNXR73600.
- (S)-2-Acetolactate + Thiamine diphosphate ⇌ Hydroxy ethyl Thiamin diphosphate + Pyruvate in the cytosol. 2-Acetolactate pyruvate-lyase (carboxylating) (EC 2.2.1.6), encoded by 857148.3.129_7.peg or 857148.3.130_6.peg. MetaNetX MNXR70454.
- proton + 2 Pyruvate → (S)-2-Acetolactate + Carbon dioxide in the cytosol. acetolactate synthase (EC 2.2.1.6), encoded by I6L88_RS07820 or WP_002273829.1. MetaNetX MNXR68259.
- (S)-2-Acetolactate ⇌ 2-Oxo-3-hydroxyisovalerate in the cytosol. (S)-2-Acetolactate isomerase (EC 5.4.99.3, 1.1.1.86), encoded by 857148.3.128.peg. MetaNetX MNXR74397.
- (R)-2,3-Dihydroxy-3-methylbutanoate + Nicotinamide adenine dinucleotide phosphate ⇌ 2-Oxo-3-hydroxyisovalerate + proton + Nicotinamide adenine dinucleotide phosphate - reduced in the cytosol. ketol-acid reductoisomerase (2,3-dihydroxy-3-methylbutanoate) (EC 1.1.1.86), encoded by 857148.3.128.peg. MetaNetX MNXR74267.
- (R)-2,3-Dihydroxy-3-methylbutanoate + Nicotinamide adenine dinucleotide phosphate ⇌ (S)-2-Acetolactate + proton + Nicotinamide adenine dinucleotide phosphate - reduced in the cytosol. ketol-acid reductoisomerase (2,3-dihydroxy-3-methylbutanoate) (EC 1.1.1.86), encoded by 857148.3.128.peg. MetaNetX MNXR69294.
- S-Acetyldihydrolipoamide + Thiamine diphosphate → Hydroxy ethyl Thiamin diphosphate + lipoamide in the cytosol. Lipoamide synthase (EC 1.2.4.1), encoded by SMU29_RS05015 and SMU29_RS05010. MetaNetX MNXR79609.
- 3-Carboxy-2-hydroxy-4-methylpentanoate + Nicotinamide adenine dinucleotide ⇌ 3-Carboxy-4-methyl-2-oxopentanoate + proton + Nicotinamide adenine dinucleotide - reduced in the cytosol. 3-isopropylmalate dehydrogenase (EC 1.1.1.85), encoded by 857148.3.1655.peg. MetaNetX MNXR3132.
- 3-Carboxy-4-methyl-2-oxopentanoate + proton → 4-methyl-2-oxopentanoate + Carbon dioxide in the cytosol. 2-Oxo-4-methyl-3-carboxypentanoate decarboxylation (EC 1.1.1.85), no gene assigned. MetaNetX MNXR3962.
- 3-Carboxy-2-hydroxy-4-methylpentanoate ⇌ 2-Isopropylmaleate + Water in the cytosol. 3-isopropylmalate dehydratase (EC 4.2.1.33), encoded by 857148.3.1653_16.peg or 857148.3.1654_15.peg. MetaNetX MNXR3134.
- 2-Isopropylmaleate + Water ⇌ 3-Carboxy-3-hydroxy-4-methylpentanoate in the cytosol. 2-isopropylmalate hydratase (EC 4.2.1.33), encoded by 857148.3.1653_16.peg or 857148.3.1654_15.peg. MetaNetX MNXR3133.
- L-erythro-3-Methylmalyl-CoA ⇌ Water + proton + Mesaconyl-CoA in the cytosol. (2R,3S)-2-methylmalyl-CoA hydro-lyase (2-methylfumaryl-CoA-forming), encoded by WP_002266868.1.